One subsystem of C_acetobutylicum (DriesClose/Validation-PaRMMoSaHN), a genome-scale metabolic model of an organism or community that the file does not name: 3 reactions and 3 genes.

1. 5-aminolevulinate hydro-lyase (adding 5-aminolevulinate and cyclizing; porphobilinogen-forming), EC 4.2.1.24
   2 5-Aminolevulinate => 2 H2O + H+ + Porphobilinogen  (cytosol)
   Genes: BCPNCO_00555

2. porphobilinogen:(4-[2-carboxyethyl]-3-[carboxymethyl]pyrrol-2-yl)methyltransferase (hydrolysing), EC 2.5.1.61, 4.3.1.8
   H2O + 4 Porphobilinogen => 4 NH3 + Hydroxymethylbilane  (cytosol)
   Genes: BCPNCO_00540

3. Hydroxymethylbilane hydro-lyase(cyclizing), EC 4.2.1.75
   Hydroxymethylbilane <=> H2O + UroporphyrinogenIII  (cytosol)
   Genes: BCPNCO_00545

Genes: BCPNCO_00555, BCPNCO_00540, BCPNCO_00545

Subsystem: tetrapyrrole biosynthesis II (from glycine)